Andres (Talon-Jost/SynCom): NAD phosphorylation and transhydrogenation
Organism: an organism or community that the file does not name
8 reactions and 3 genes.

1. ATP:NAD+ 2'-phosphotransferase, EC 2.7.1.23
   ATP + NAD -> H+ + ADP + NADP  (cytosol)
   Genes: gnl_DSMZ_unitig_0_quiver_consensus_2989235_2990089

2. NAD(P) transhydrogenase (periplasm), EC 7.1.1.1, 1.6.1.5
   NADH [cytosol] + NADP [cytosol] + 2 H+ [extracellular space] -> 2 H+ [cytosol] + NAD [cytosol] + NADPH [cytosol]
   Genes: gnl_DSMZ_unitig_0_quiver_consensus_134438_133008 and gnl_DSMZ_unitig_0_quiver_consensus_135895_134480

3. NAD kinase (GTP), EC 2.7.1.23
   NAD + GTP -> H+ + NADP + GDP  (cytosol)
   Genes: gnl_DSMZ_unitig_0_quiver_consensus_2989235_2990089

4. NAD kinase (dATP), EC 2.7.1.23
   NAD + dATP -> H+ + NADP + dADP  (cytosol)
   Genes: gnl_DSMZ_unitig_0_quiver_consensus_2989235_2990089

5. NAD kinase (dGTP), EC 2.7.1.23
   NAD + dGTP -> H+ + NADP + dGDP  (cytosol)
   Genes: gnl_DSMZ_unitig_0_quiver_consensus_2989235_2990089

6. NAD kinase (dCTP), EC 2.7.1.23
   NAD + dCTP -> H+ + NADP + dCDP  (cytosol)
   Genes: gnl_DSMZ_unitig_0_quiver_consensus_2989235_2990089

7. NAD kinase (dTTP), EC 2.7.1.23
   NAD + TTP -> H+ + NADP + dTDP  (cytosol)
   Genes: gnl_DSMZ_unitig_0_quiver_consensus_2989235_2990089

8. TRANS-RXN0-277.cp, EC 7.1.1.1, 1.6.1.5
   NADH [cytosol] + NADP [cytosol] + H+ [extracellular space] -> H+ [cytosol] + NAD [cytosol] + NADPH [cytosol]
   Genes: gnl_DSMZ_unitig_0_quiver_consensus_134438_133008 and gnl_DSMZ_unitig_0_quiver_consensus_135895_134480

Genes: gnl_DSMZ_unitig_0_quiver_consensus_2989235_2990089, gnl_DSMZ_unitig_0_quiver_consensus_134438_133008, gnl_DSMZ_unitig_0_quiver_consensus_135895_134480